# Two-component system - Buchnera aphidicola (Cinara tujafilina)
KEGG pathway baj02020
Organism: Buchnera aphidicola (Cinara tujafilina) (Prokaryotes > Bacteria > Enterobacteria > Buchnera)
Projected from a reference pathway through KEGG orthologs, so not all of it need apply to this organism.
Only part of this genome's gene assignments is listed here.
Class: Environmental Information Processing > Signal transduction

Genes:
* dnaA (BCTU_004): chromosomal replication initiator protein [K02313]
* csrA (BCTU_268): carbon storage regulator [K03563]
